One subsystem of Path2Models BMID000000141584, a genome-scale metabolic model of Bacillus thuringiensis subsp. finitimus (strain YBT-020): 23 reactions and 27 genes.
The model assigns no subsystems; reactions are grouped by the KEGG pathway of their KEGG reaction, so a group may be only a fragment of its pathway. Arrows are two-way because the pipeline did not curate directions.

1. Acetyl-CoA:acetyl-CoA C-acetyltransferase, EC 2.3.1.16, 2.3.1.9
   CoA + acetoacetyl-CoA(4-) <-> 2 acetyl-CoA(4-)  (intracellular)
   Genes: YBT020_17775 or YBT020_19800 or YBT020_26660

2. (S)-3-hydroxy-3-methylglutaryl-CoA acetoacetate-lyase (acetyl-CoA-forming), EC 4.1.3.4
   acetoacetate + acetyl-CoA(4-) <-> (3S)-3-hydroxy-3-methylglutaryl-CoA(5-)  (intracellular)
   Genes: YBT020_12705

3. R07599, EC 1.2.4.4
   2 H(+) + 3-methyl-2-oxobutanoate + Thiamine diphosphate <-> CO(2) + 2-Methyl-1-hydroxypropyl-TPP  (intracellular)
   Genes: YBT020_20500 or YBT020_20505

4. R07600, EC 1.2.4.4
   H(+) + [Dihydrolipoyllysine-residue (2-methylpropanoyl)transferase] S-(2-methylpropanoyl)dihydrolipoyllysine + Thiamine diphosphate <-> 2-Methyl-1-hydroxypropyl-TPP + Enzyme N6-(lipoyl)lysine  (intracellular)
   Genes: YBT020_20500 or YBT020_20505

5. enzyme N6-(dihydrolipoyl)lysine:NAD+ oxidoreductase, EC 1.8.1.4
   H(+) + NADH(2-) + Enzyme N6-(lipoyl)lysine <-> dihydrolipoylprotein + NAD(+)  (intracellular)
   Genes: YBT020_13840 or YBT020_19510 or YBT020_20510 or YBT020_06945 or YBT020_06950 or YBT020_18495 or YBT020_18500 or YBT020_20495 or YBT020_20500 or YBT020_20505 or YBT020_13845 or YBT020_13850 or YBT020_13855 or YBT020_19515 or YBT020_19520 or YBT020_19525

6. (S)-2-methylbutanoyl-CoA:enzyme N6-(dihydrolipoyl)lysine S-(2-methylbutanoyl)transferase, EC 2.3.1.168
   dihydrolipoylprotein + 2-methylbutanoyl-CoA <-> CoA + [Dihydrolipoyllysine-residue (2-methylpropanoyl)transferase] S-(2-methylbutanoyl)dihydrolipoyllysine  (intracellular)
   Genes: YBT020_20495 or YBT020_13840 or YBT020_19510 or YBT020_20500 or YBT020_20505 or YBT020_20510

7. R07604, EC 1.2.4.4
   H(+) + [Dihydrolipoyllysine-residue (2-methylpropanoyl)transferase] S-(2-methylbutanoyl)dihydrolipoyllysine + Thiamine diphosphate <-> 2-Methyl-1-hydroxybutyl-TPP + Enzyme N6-(lipoyl)lysine  (intracellular)
   Genes: YBT020_20500 or YBT020_20505 or YBT020_13840 or YBT020_19510 or YBT020_20495 or YBT020_20510

8. R07603, EC 1.2.4.4
   2 H(+) + (S)-3-methyl-2-oxovalerate + Thiamine diphosphate <-> CO(2) + 2-Methyl-1-hydroxybutyl-TPP  (intracellular)
   Genes: YBT020_20500 or YBT020_20505 or YBT020_13840 or YBT020_19510 or YBT020_20495 or YBT020_20510

9. (S)-Methylmalonate semialdehyde:NAD+ oxidoreductase (CoA-propanoylating), EC 1.2.1.27
   CoA + NAD(+) + (S)-methylmalonate semialdehyde <-> NADH(2-) + CO(2) + propionyl-CoA(4-)  (intracellular)
   Genes: YBT020_11965

10. R07601, EC 1.2.4.4
   2 H(+) + 4-methyl-2-oxopentanoate + Thiamine diphosphate <-> CO(2) + 3-Methyl-1-hydroxybutyl-TPP  (intracellular)
   Genes: YBT020_20500 or YBT020_20505

11. R07602, EC 1.2.4.4
   H(+) + [Dihydrolipoyllysine-residue (2-methylpropanoyl)transferase] S-(3-methylbutanoyl)dihydrolipoyllysine + Thiamine diphosphate <-> 3-Methyl-1-hydroxybutyl-TPP + Enzyme N6-(lipoyl)lysine  (intracellular)
   Genes: YBT020_20500 or YBT020_20505

12. (3R)-beta-leucine:NAD+ oxidoreductase(deaminating), EC 1.4.1.9
   H2O + (3R)-beta-leucine zwitterion + NAD(+) <-> H(+) + NADH(2-) + NH4(+) + 3-oxo-4-methylpentanoate  (intracellular)
   Genes: YBT020_20520

13. L-leucine:NAD+ oxidoreductase (deaminating), EC 1.4.1.9
   H(+) + NADH(2-) + NH4(+) + 4-methyl-2-oxopentanoate <-> L-leucine zwitterion + H2O + NAD(+)  (intracellular)
   Genes: YBT020_20520 or YBT020_07630 or YBT020_09655

14. L-Leucine:2-oxoglutarate aminotransferase, EC 2.6.1.42, 2.6.1.6, 2.6.1.67
   4-methyl-2-oxopentanoate + L-glutamate <-> L-leucine zwitterion + 2-oxoglutarate  (intracellular)
   Genes: YBT020_07630 or YBT020_09655 or YBT020_20520

15. L-Valine:2-oxoglutarate aminotransferase, EC 2.6.1.42, 2.6.1.6
   3-methyl-2-oxobutanoate + L-glutamate <-> L-valine zwitterion + 2-oxoglutarate  (intracellular)
   Genes: YBT020_07630 or YBT020_09655 or YBT020_20520

16. L-Isoleucine:2-oxoglutarate aminotransferase, EC 2.6.1.42, 2.6.1.67
   2-oxoglutarate + L-isoleucine zwitterion <-> (S)-3-methyl-2-oxovalerate + L-glutamate  (intracellular)
   Genes: YBT020_07630 or YBT020_09655 or YBT020_20520

17. L-Isoleucine:oxygen oxidoreductase (deaminating), EC 1.4.3.2
   H2O + L-isoleucine zwitterion + dioxygen <-> NH4(+) + hydrogen peroxide + (S)-3-methyl-2-oxovalerate  (intracellular)
   Genes: YBT020_07630 or YBT020_09655

18. L-Valine:NAD+ oxidoreductase(deaminating), EC 1.4.1.23, 1.4.1.9
   H(+) + NADH(2-) + NH4(+) + 3-methyl-2-oxobutanoate <-> L-valine zwitterion + H2O + NAD(+)  (intracellular)
   Genes: YBT020_20520 or YBT020_07630 or YBT020_09655

19. L-3-amino-isobutanoate:2-oxoglutarate aminotransferase, EC 2.6.1.22
   2-oxoglutarate + (S)-3-aminoisobutyric acid zwitterion <-> L-glutamate + (S)-methylmalonate semialdehyde  (intracellular)
   Genes: YBT020_01675

20. Propanoyl-CoA:carbon-dioxide ligase (ADP-forming), EC 6.4.1.3
   H(+) + (S)-methylmalonyl-CoA(5-) + ADP + phosphate <-> ATP + bicarbonate + propionyl-CoA(4-)  (intracellular)
   Genes: YBT020_25645

21. 2-methylpropanoyl-CoA:enzyme N6-(dihydrolipoyl)lysine S-(2-methylpropanoyl)transferase, EC 2.3.1.168
   dihydrolipoylprotein + isobutyryl-CoA <-> CoA + [Dihydrolipoyllysine-residue (2-methylpropanoyl)transferase] S-(2-methylpropanoyl)dihydrolipoyllysine  (intracellular)
   Genes: YBT020_20495

22. 3-methylbutanoyl-CoA:enzyme N6-(dihydrolipoyl)lysine S-(3-methylbutanoyl)transferase, EC 2.3.1.168
   dihydrolipoylprotein + isovaleryl-CoA <-> CoA + [Dihydrolipoyllysine-residue (2-methylpropanoyl)transferase] S-(3-methylbutanoyl)dihydrolipoyllysine  (intracellular)
   Genes: YBT020_20495

23. Methylmalonyl-CoA epimerase, EC 5.1.99.1
   (R)-methylmalonyl-CoA(5-) <-> (S)-methylmalonyl-CoA(5-)  (intracellular)
   Genes: YBT020_25650

Subsystem: Valine, leucine and isoleucine degradation